One subsystem of Path2Models BMID000000141640, a genome-scale metabolic model of Serratia symbiotica str. 'Cinara cedri': 3 reactions and 2 genes.
The model assigns no subsystems; reactions are grouped by the KEGG pathway of their KEGG reaction, so a group may be only a fragment of its pathway. Arrows are two-way because the pipeline did not curate directions.

1. 5,10-Methylenetetrahydrofolate:glycine hydroxymethyltransferase, EC 2.1.2.1
   (6R)-5,10-methylenetetrahydrofolate + H2O + glycine ⇌ L-serine + (6S)-5,6,7,8-tetrahydrofolate  (intracellular)
   Genes: SCc_568

2. L-Asparagine amidohydrolase, EC 3.5.1.1, 3.5.1.38, 3.5.5.4
   NH4(+) + L-aspartate(1-) ⇌ L-asparagine zwitterion + H2O  (intracellular)
   Genes: SCc_449

3. L-aspartate:ammonia ligase (AMP-forming), EC 6.3.1.1, 6.3.5.4
   H(+) + diphosphate(3-) + AMP + L-asparagine zwitterion ⇌ NH4(+) + ATP + L-aspartate(1-)  (intracellular)
   Genes: SCc_449

Genes: SCc_449, SCc_568

Subsystem: Cyanoamino acid metabolism